One subsystem of AGORA2 Helicobacter pylori G27, a genome-scale metabolic model of Helicobacter pylori G27, version 2.01: 3 reactions and 7 genes.
Reactions are grouped by the subsystem they have in other AGORA2 strains.

1. 2-dehydro-3-deoxy-6-phosphogalactonate aldolase, EC 4.1.2.21
   2-Dehydro-3-deoxy-D-galactonate 6-phosphate <-> Glyceraldehyde 3-phosphate + Pyruvate  (cytoplasm)
   Genes: HPG27_RS03960 or WP_000850922.1 or HPG27_RS07495

2. UTP-Glucose-1-Phosphate Uridylyltransferase, EC 2.7.7.9
   D-Glucose 1-phosphate + proton + UTP <-> Diphosphate + UDPglucose  (cytoplasm)
   Genes: WP_000591471.1 or HPG27_RS03150

3. UDPglucose 4-Epimerase, EC 5.1.3.2
   UDPglucose <-> UDP-D-galactose(2-)  (cytoplasm)
   Genes: WP_001196116.1 or HPG27_RS05410

Subsystem: Galactose metabolism